One subsystem of AGORA2 Acinetobacter baumannii OIFC110, a genome-scale metabolic model of Acinetobacter baumannii OIFC110, version 2.01: 11 reactions and 19 genes.

1. Acetyl Coenzyme A C-Acetyltransferase, EC 2.3.1.9
   2 Acetyl-CoA ⇌ Acetoacetyl-CoA + Coenzyme A  (cytosol)
   Genes: (ACIN5110_RS20730 or ACIN5110_RS16345 or ACIN5110_RS07735 or ACIN5110_RS16300 or ACIN5110_RS10655) or (ACIN5110_RS10655 or ACIN5110_RS16300 or ACIN5110_RS07735 or ACIN5110_RS16345 or ACIN5110_RS20730 or ACIN5110_RS21910)

2. anthranilate synthase, EC 4.1.3.27
   chorismate + L-glutamine → anthranilate + L-glutamate + proton + Pyruvate  (cytosol)
   Genes: 903910.3.1383_1.peg or 903910.3.2972_2.peg

3. anthranilate phosphoribosyltransferase, EC 2.4.2.18
   anthranilate + 5-Phospho-alpha-D-ribose 1-diphosphate → Diphosphate + N-(5-Phospho-D-ribosyl)anthranilate  (cytosol)
   Genes: 903910.3.2969_5.peg

4. phosphoribosylanthranilate isomerase, EC 5.3.1.24
   N-(5-Phospho-D-ribosyl)anthranilate ⇌ 1-(2-Carboxyphenylamino)-1-deoxy-D-ribulose 5-phosphate  (cytosol)
   Genes: 903910.3.2369_6.peg

5. indole-3-glycerol-phosphate synthase, EC 4.1.1.48
   1-(2-Carboxyphenylamino)-1-deoxy-D-ribulose 5-phosphate + proton → C-(3-Indolyl)-glycerol 3-phosphate + Carbon dioxide + Water  (cytosol)
   Genes: 903910.3.2968_9.peg

6. tryptophan synthase (indoleglycerol phosphate), EC 4.2.1.20
   C-(3-Indolyl)-glycerol 3-phosphate + L-serine → Glyceraldehyde 3-phosphate + Water + L-tryptophan  (cytosol)
   Genes: 903910.3.2370_11.peg or 903910.3.2375_10.peg

7. (1S,2R)-1-C-(indol-3-yl)glycerol 3-phosphate, EC 4.2.1.20
   C-(3-Indolyl)-glycerol 3-phosphate ⇌ Glyceraldehyde 3-phosphate + Indole  (cytosol)
   Genes: ACIN5110_RS16195 and ACIN5110_RS16220

8. tryptophan synthase (indole), EC 4.2.1.122, 4.2.1.20
   Indole + L-serine → Water + L-tryptophan  (cytosol)
   Genes: ACIN5110_RS16220 and ACIN5110_RS16195

9. anthranilate synthase 2, EC 4.1.3.27
   chorismate + Ammonium → anthranilate + Water + proton + Pyruvate  (cytosol)
   Genes: ACIN5110_RS11295 and ACIN5110_RS19230

10. N-Formyl-L-Kynurenine Amidohydrolase, EC 3.5.1.9
   N-formyl-L-kynurenine + Water → L-kynurenine + Formate + proton  (cytosol)
   Genes: ACIN5110_RS21135

11. 3-Hydroxy-L-Kynurenine Hydrolase, EC 3.7.1.3
   Water + 3-hydroxy-L-kynurenine → 3-hydroxyanthranilate + L-alanine  (cytosol)
   Genes: ACIN5110_RS21125

Genes: ACIN5110_RS20730, ACIN5110_RS16345, ACIN5110_RS07735, ACIN5110_RS16300, ACIN5110_RS10655, ACIN5110_RS21910, 903910.3.2969_5.peg, 903910.3.1383_1.peg, 903910.3.2972_2.peg, ACIN5110_RS11295, ACIN5110_RS19230, ACIN5110_RS21135, ACIN5110_RS21125, 903910.3.2968_9.peg, 903910.3.2369_6.peg, 903910.3.2370_11.peg, 903910.3.2375_10.peg, ACIN5110_RS16220, ACIN5110_RS16195

Subsystem: Tryptophan metabolism